Phospholipid Biosynthesis CL(16:0/16:0/16:1(9Z)/19:0cycw7) (SMP0001285, PW001269)

Organism: Escherichia coli
Category: Metabolite Pathway / Metabolic

Summary
Phospholipids are membrane components in E. coli. The major phospholipids of E. coli are phosphatidylethanolamine, phosphatidylglycerol, and cardiolipin. All phospholipids contain sn-glycerol-3-phosphate esterified with fatty acids at the sn-1 and sn-2 positions. The reaction starts from a glycerone phosphate (dihydroxyacetone phosphate) produced in glycolysis. The glycerone phosphate is transformed into an sn-glycerol 3-phosphate (glycerol 3 phosphate) by NADPH-driven glycerol-3-phosphate dehydrogenase. sn-Glycerol 3-phosphate is transformed to a 1-acyl-sn-glycerol 3-phosphate (lysophosphatidic acid). This can be achieved by an sn-glycerol-3-phosphate acyltransferase that interacts either with a long-chain acyl-CoA or with an acyl-[acp]. The 1-acyl-sn-glycerol 3-phosphate is transformed into a 1,2-diacyl-sn-glycerol 3-phosphate (phosphatidic acid) through a 1-acylglycerol-3-phosphate O-acyltransferase. This compound is then converted into a CPD-diacylglycerol through a CTP phosphatidate cytididyltransferase. CPD-diacylglycerol can be transformed either into an L-1-phosphatidylserine or an L-1-phosphatidylglycerol-phosphate through a phosphatidylserine synthase or a phosphatidylglycerophosphate synthase, respectively. The L-1-phosphatidylserine transforms into L-1-phosphatidylethanolamine through a phosphatidylserine decarboxylase. On the other hand, L-1-phosphatidylglycerol-phosphate gets transformed into an L-1-phosphatidyl-glycerol through a phosphatidylglycerophosphatase. These 2 products combine to produce a cardiolipin and an ethanolamine. The L-1 phosphatidyl-glycerol can also interact with cardiolipin synthase resulting in a glycerol and a cardiolipin.

Reactions
1. Dihydroxyacetone phosphate + Hydrogen Ion + NADPH => NADP + Glycerol 3-phosphate; catalysed by glycerol-3-phosphate dehydrogenase (aerobic) (gpsA); EC 1.1.1.94
2. Acyl carrier protein (acpP) + Glycerol 3-phosphate => Acyl carrier protein (acpP) + LPA(18:1(9Z)/0:0); catalysed by Glycerol-3-phosphate acyltransferase (plsB)
3. LPA(18:1(9Z)/0:0) + Stearoyl-CoA => Coenzyme A + DG(19:1(9Z)/18:1(9Z)/0:0); catalysed by 1-acyl-sn-glycerol-3-phosphate acyltransferase (plsC)
4. Acyl carrier protein (acpP) + LPA(18:1(9Z)/0:0) => Acyl carrier protein (acpP) + DG(19:1(9Z)/18:1(9Z)/0:0); catalysed by 1-acyl-sn-glycerol-3-phosphate acyltransferase (plsC)
5. Octadecenoyl-CoA (N-C18:1CoA) + Glycerol 3-phosphate => Coenzyme A + LPA(18:1(9Z)/0:0); catalysed by Glycerol-3-phosphate acyltransferase (plsB)
6. CDP-DG(19:1(9Z)/18:1(9Z)) + Glycerol 3-phosphate => Cytidine monophosphate + Hydrogen Ion + PGP(18:1(9Z)/18:1(9Z)); catalysed by CDP-diacylglycerol--glycerol-3-phosphate 3-phosphatidyltransferase (pgsA)
7. Cytidine triphosphate + DG(16:1(9Z)/19:0cycw8c/0:0) + Hydrogen Ion => Pyrophosphate + CDP-DG(16:1(9Z)/19:0cycw8c); catalysed by Phosphatidate cytidylyltransferase (cdsA)
8. CDP-DG(19:1(9Z)/18:1(9Z)) + L-Serine => Cytidine monophosphate + Hydrogen Ion + PS(19:iso/18:1(9Z)); catalysed by CDP-diacylglycerol--serine O-phosphatidyltransferase (pssA)
9. Water + PGP(16:0/16:0) => PG(16:0/16:0) + Phosphate; catalysed by phosphatidylglycerophosphatase (pgpB, pgpA)
10. PG(16:0/16:0) + PE(16:1(9Z)/19:iso) => Ethanolamine + CL(16:0/16:0/16:1(9Z)/19:0cycv8c); catalysed by cardiolipin synthase c (clsC)
11. Hydrogen Ion + PS(16:0/19:iso) => PE(16:0/19:0cycw8c) + Carbon dioxide; catalysed by Phosphatidylserine decarboxylase proenzyme (psd)
12. Hydrogen Ion + PS(16:1(9Z)/19:0cycv8c) => PE(16:1(9Z)/19:0cycv8c) + Carbon dioxide; catalysed by Phosphatidylserine decarboxylase proenzyme (psd)

Linked pathways
glycolysis and pyruvate dehydrogenase (SMP00807)

Proteins
1-acyl-sn-glycerol-3-phosphate acyltransferase (plsC, P26647); Glycerol-3-phosphate dehydrogenase [NAD(P)+] (gpsA, P0A6S7); Phosphatidylglycerophosphatase A (pgpA, P18200); CDP-diacylglycerol--serine O-phosphatidyltransferase (pssA, P23830); Acyl carrier protein (acpP, P0A6A8); Glycerol-3-phosphate acyltransferase (plsB, P0A7A7); CDP-diacylglycerol--glycerol-3-phosphate 3-phosphatidyltransferase (pgsA, P0ABF8); cardiolipin synthase c (clsC, P75919); Phosphatidate cytidylyltransferase (cdsA, P0ABG1); Phosphatidylserine decarboxylase proenzyme (psd, P0A8K1); Phosphatidylglycerophosphatase B (pgpB, P0A924)

Metabolites
CDP-DG(16:1(9Z)/19:0cycw8c); CDP-DG(19:1(9Z)/18:1(9Z)); CL(16:0/16:0/16:1(9Z)/19:0cycv8c); Carbon dioxide; Coenzyme A; Cytidine monophosphate; Cytidine triphosphate; DG(16:1(9Z)/19:0cycw8c/0:0); DG(19:1(9Z)/18:1(9Z)/0:0); Dihydroxyacetone phosphate; Ethanolamine; Glycerol 3-phosphate; Hydrogen Ion; L-Serine; LPA(18:1(9Z)/0:0); NADP; NADPH; Octadecenoyl-CoA (N-C18:1CoA); PE(16:0/19:0cycw8c); PE(16:1(9Z)/19:0cycv8c); PE(16:1(9Z)/19:iso); PG(16:0/16:0); PGP(16:0/16:0); PGP(18:1(9Z)/18:1(9Z)); PS(16:0/19:iso); PS(16:1(9Z)/19:0cycv8c); PS(19:iso/18:1(9Z)); Phosphate; Pyrophosphate; Stearoyl-CoA; Water

References
PMID 26443744, PMID 8041620, PMID 9278503, PMID 16738553, PMID 10074094, PMID 6251087, PMID 6997313, PMID 1557036, PMID 2995358, PMID 2002065, PMID 9205837, PMID 3042771, PMID 7610040, PMID 3003065, PMID 8195097, PMID 9097040, PMID 2846511, PMID 8940025